A KEGG organism pathway
Organism: Acetobacter pasteurianus IFO 3283-01-42C (Prokaryotes > Bacteria > Alphaproteobacteria > Acetobacter)
Derived from the reference map by orthology, which does not show that the pathway is active here.

Reaction sequence 1
Step 1: Acetyl-CoA <=> Acetyl phosphate. Acetyl-CoA + Orthophosphate <=> CoA + Acetyl phosphate (R00230, EC 2.3.1.8). Catalysed by phosphate acetyltransferase: APA42C_14710.
Step 2: Acetyl phosphate <=> Acetate. ATP + Acetate <=> ADP + Acetyl phosphate (R00315, EC 2.7.2.1). Catalysed by acetate kinase: APA42C_14700.

Reaction sequence 2 (genes listed for only part of it)
Step 1: Acetyl-CoA => Pyruvate. 2 Reduced ferredoxin + Acetyl-CoA + CO2 + 2 H+ <=> 2 Oxidized ferredoxin + Pyruvate + CoA (R01196, EC 1.2.7.1). Catalysed by pyruvate-ferredoxin/flavodoxin oxidoreductase: APA42C_14730. Alternatively: Pyruvate + CoA + Oxidized flavodoxin <=> Acetyl-CoA + CO2 + Reduced flavodoxin (R10866, EC 1.2.8.1). Catalysed by pyruvate-ferredoxin/flavodoxin oxidoreductase: APA42C_14730.
Step 2: Pyruvate => Phosphoenolpyruvate. ATP + Pyruvate + Orthophosphate <=> AMP + Phosphoenolpyruvate + Diphosphate (R00206, EC 2.7.9.1). Catalysed by pyruvate, orthophosphate dikinase: APA42C_19100.
Step 3: Phosphoenolpyruvate => Oxaloacetate. Orthophosphate + Oxaloacetate <=> H2O + Phosphoenolpyruvate + CO2 (R00345, EC 4.1.1.31). Catalysed by phosphoenolpyruvate carboxylase: APA42C_16650.
Step 4: Oxaloacetate => (S)-Malate. Reaction R00342. No gene is listed for this step.
Step 5: (S)-Malate <=> Fumarate. (S)-Malate <=> Fumarate + H2O (R01082, EC 4.2.1.2). Catalysed by fumarate hydratase, class I: APA42C_24940; fumarate hydratase, class II: APA42C_14580.
Step 6: Fumarate <=> Succinate. Quinone + Succinate <=> Hydroquinone + Fumarate (R02164, EC 1.3.5.1). Catalysed by succinate dehydrogenase flavoprotein subunit: APA42C_00330; succinate dehydrogenase iron-sulfur subunit: APA42C_00340; succinate dehydrogenase cytochrome b subunit: APA42C_00310; succinate dehydrogenase membrane anchor subunit: APA42C_00320.
Step 7: Succinate => Succinyl-CoA. Reaction R00405. No gene is listed for this step.
Step 8: Succinyl-CoA => 2-Oxoglutarate. Reaction R01197. No gene is listed for this step.
Step 9: 2-Oxoglutarate => Isocitrate. Isocitrate + NADP+ <=> 2-Oxoglutarate + CO2 + NADPH + H+ (R00267, EC 1.1.1.42). Catalysed by isocitrate dehydrogenase: APA42C_06250.
Step 10: Isocitrate => cis-Aconitate. Isocitrate <=> cis-Aconitate + H2O (R01900, EC 4.2.1.3). Catalysed by aconitate hydratase A / 2-methylisocitrate dehydratase: APA42C_25120.
Step 11: cis-Aconitate => Citrate. Citrate <=> cis-Aconitate + H2O (R01325, EC 4.2.1.3). Catalysed by aconitate hydratase A / 2-methylisocitrate dehydratase: APA42C_25120.
Step 12: Citrate => (3S)-Citryl-CoA. Reaction R01322. No gene is listed for this step.
Step 13: (3S)-Citryl-CoA => Oxaloacetate + Acetyl-CoA. Reaction R00354. No gene is listed for this step.

Further reactions
  Acetyl-CoA => Malonyl-CoA. ATP + Acetyl-CoA + HCO3- <=> ADP + Orthophosphate + Malonyl-CoA (R00742, EC 6.4.1.2). Catalysed by acetyl-CoA carboxylase, biotin carboxylase subunit: APA42C_20730, APA42C_25210; acetyl-CoA carboxylase carboxyl transferase subunit alpha: APA42C_07900; acetyl-CoA carboxylase carboxyl transferase subunit beta: APA42C_26080; acetyl-CoA carboxylase biotin carboxyl carrier protein: APA42C_20720, APA42C_20740, APA42C_25200.
  10-Formyltetrahydrofolate => 5,10-Methenyltetrahydrofolate. 5,10-Methenyltetrahydrofolate + H2O <=> 10-Formyltetrahydrofolate + H+ (R01655, EC 3.5.4.9). Catalysed by methylenetetrahydrofolate dehydrogenase (NADP+) / methenyltetrahydrofolate cyclohydrolase: APA42C_02250.
  5,10-Methenyltetrahydrofolate => 5,10-Methylenetetrahydrofolate. 5,10-Methylenetetrahydrofolate + NADP+ <=> 5,10-Methenyltetrahydrofolate + NADPH (R01220, EC 1.5.1.5). Catalysed by methylenetetrahydrofolate dehydrogenase (NADP+) / methenyltetrahydrofolate cyclohydrolase: APA42C_02250.
  Acetate => Acetyl-CoA. ATP + Acetate + CoA <=> AMP + Diphosphate + Acetyl-CoA (R00235, EC 6.2.1.1). Catalysed by acetyl-CoA synthetase: APA42C_03620, APA42C_07080.

Name of this pathway: Carbon fixation pathways in prokaryotes - Acetobacter pasteurianus IFO 3283-01-42C
KEGG pathway apw00720
Class: Metabolism > Energy metabolism

Modules complete in this genome
  Phosphate acetyltransferase-acetate kinase pathway, acetyl-CoA => acetate (M00579)
